Selenoamino acid metabolism in Stenotrophomonas maltophilia EPM1
Subsystem of AGORA2 Stenotrophomonas maltophilia EPM1, a genome-scale metabolic model of Stenotrophomonas maltophilia EPM1, version 2.01. It holds 4 reactions and 8 genes.

1. Se-Adenosylselenohomocysteine Hydrolase (SEAHCYSHYD), EC 3.3.1.1
   H2O + Se-Adenosylselenohomocysteine → Adenosine + Selenohomocysteine  (cytosol)
   Genes: EPM1_RS16475 or WP_005413700.1 or WP_005412374.1 or WP_032966811.1
   MetaNetX MNXR4794

2. Selanocystathionine Beta-Synthase (SELCYSTS), EC 4.2.1.22
   Selenohomocysteine + L-serine → H2O + Selenocystathionine  (cytosol)
   Genes: EPM1_RS18045
   MetaNetX MNXR4803

3. Selenophosphate Synthase (SELNPS), EC 2.7.9.3
   ATP + H2O + Selenide → AMP + phosphate + Selenophosphate  (cytosol)
   Genes: EPM1_RS03940 or EPM1_RS13800
   MetaNetX MNXR84186

4. selenocysteine synthase (SELCYSS), EC 2.9.1.1
   Selenophosphate + L-Seryl-tRNA(Sec) → H+ + phosphate + L-Selenocysteinyl-tRNA(Sec)  (cytosol)
   Genes: WP_005414554.1